cholesterol degradation to androstenedione II (cholesterol dehydrogenase) in Roseicyclus elongatus
Subsystem of Roseibacterium-elongatum (paromita98/RECONSTRUCTION-OF-GENOME-SCALE-METABOLIC-MODEL), a genome-scale metabolic model of Roseicyclus elongatus. It holds 41 reactions and 4 genes.

1. Succinyl-CoA:acetyl-CoA C-acyltransferase, EC 2.3.1.174
   CoA + 3-Oxoadipyl-CoA -> Acetyl-CoA + Succinyl-CoA  (cytosol)
   Genes: NZ_CP004372_1_2277660_2278862
   KEGG R00829; MetaNetX MNXR94967

2. acetyl-CoA:propanoyl-CoA 2-C-acetyltransferase, EC 2.3.1.9, 2.3.1.16
   Acetyl-CoA + Propionyl-CoA <-> CoA + 2-Methylacetoacetyl-CoA  (cytosol)
   Genes: NZ_CP004372_1_2277660_2278862
   KEGG R00927; MetaNetX MNXR95195

3. butanoyl-CoA:acetyl-CoA C-butanoyltransferase, EC 2.3.1.9, 2.3.1.16
   Acetyl-CoA + Butyryl-CoA <-> CoA + 3-Oxohexanoyl-CoA  (cytosol)
   Genes: NZ_CP004372_1_2277660_2278862
   KEGG R01177; MetaNetX MNXR95196

4. (S)-Hydroxyhexanoyl-CoA:NAD+ oxidoreductase, EC 1.1.1.35
   NAD + (S)-Hydroxyhexanoyl-CoA <-> H+ + NADH + 3-Oxohexanoyl-CoA  (cytosol)
   Genes: NZ_CP004372_1_2295859_2297715 or NZ_CP004372_1_3503063_3505222
   KEGG R04748; MetaNetX MNXR100543

5. Octanoyl-CoA:acetyl-CoA C-acyltransferase, EC 2.3.1.9, 2.3.1.16
   Acetyl-CoA + Octanoyl-CoA <-> CoA + 3-Oxodecanoyl-CoA  (cytosol)
   Genes: NZ_CP004372_1_2277660_2278862
   KEGG R03778; MetaNetX MNXR95198

6. (S)-Hydroxydecanoyl-CoA:NAD+ oxidoreductase, EC 1.1.1.35
   NAD + (S)-Hydroxydecanoyl-CoA <-> H+ + NADH + 3-Oxodecanoyl-CoA  (cytosol)
   Genes: NZ_CP004372_1_2295859_2297715 or NZ_CP004372_1_3503063_3505222
   KEGG R04743; MetaNetX MNXR100545

7. myristoyl-CoA:acetylCoA C-myristoyltransferase, EC 2.3.1.9, 2.3.1.16
   Acetyl-CoA + Myristoyl-CoA <-> CoA + 3-Oxopalmitoyl-CoA  (cytosol)
   Genes: NZ_CP004372_1_2277660_2278862
   KEGG R03991; MetaNetX MNXR95203

8. (S)-3-Hydroxyhexadecanoyl-CoA:NAD+ oxidoreductase, EC 1.1.1.35
   NAD + (S)-3-Hydroxyhexadecanoyl-CoA <-> H+ + NADH + 3-Oxopalmitoyl-CoA  (cytosol)
   Genes: NZ_CP004372_1_2295859_2297715 or NZ_CP004372_1_3503063_3505222
   KEGG R04737; MetaNetX MNXR100548

9. Decanoyl-CoA:acetyl-CoA C-acyltransferase, EC 2.3.1.9, 2.3.1.16
   Acetyl-CoA + Decanoyl-CoA <-> CoA + 3-Oxododecanoyl-CoA  (cytosol)
   Genes: NZ_CP004372_1_2277660_2278862
   KEGG R04742; MetaNetX MNXR95200

10. (S)-3-Hydroxydodecanoyl-CoA:NAD+ oxidoreductase, EC 1.1.1.35
   NAD + (S)-3-Hydroxydodecanoyl-CoA <-> H+ + NADH + 3-Oxododecanoyl-CoA  (cytosol)
   Genes: NZ_CP004372_1_2295859_2297715 or NZ_CP004372_1_3503063_3505222
   KEGG R04741; MetaNetX MNXR100546

11. Hexanoyl-CoA:acetyl-CoA C-acyltransferase, EC 2.3.1.9, 2.3.1.16
   Acetyl-CoA + Hexanoyl-CoA <-> CoA + 3-Oxooctanoyl-CoA  (cytosol)
   Genes: NZ_CP004372_1_2277660_2278862
   KEGG R04747; MetaNetX MNXR109092

12. (S)-Hydroxyoctanoyl-CoA:NAD+ oxidoreductase, EC 1.1.1.35
   NAD + (S)-Hydroxyoctanoyl-CoA <-> H+ + NADH + 3-Oxooctanoyl-CoA  (cytosol)
   Genes: NZ_CP004372_1_2295859_2297715 or NZ_CP004372_1_3503063_3505222
   KEGG R04745; MetaNetX MNXR100544

13. rxn03796, EC 2.3.1.9, 2.3.1.16
   CoA + Benzoyl acetyl-CoA <-> H+ + Acetyl-CoA + Benzoyl-CoA  (cytosol)
   Genes: NZ_CP004372_1_2277660_2278862
   KEGG R05506; MetaNetX MNXR109642

14. Acyl-CoA:acetyl-CoA C-acyltransferase, EC 2.3.1.9, 2.3.1.16
   Acetyl-CoA + Acyl-CoA <-> CoA + 3-Oxoacyl-CoA  (cytosol)
   Genes: NZ_CP004372_1_2277660_2278862
   KEGG R00391; MetaNetX MNXR100928

15. (3S)-3-Hydroxyacyl-CoA:NAD+ oxidoreductase, EC 1.1.1.35
   NAD + (S)-3-Hydroxyacyl-CoA <-> H+ + NADH + 3-Oxoacyl-CoA  (cytosol)
   Genes: NZ_CP004372_1_2295859_2297715 or NZ_CP004372_1_3503063_3505222
   KEGG R01778; MetaNetX MNXR100551

16. Lauroyl-CoA:acetyl-CoA C-acyltransferase, EC 2.3.1.9, 2.3.1.16
   Acetyl-CoA + Lauroyl-CoA <-> CoA + 3-Oxotetradecanoyl-CoA  (cytosol)
   Genes: NZ_CP004372_1_2277660_2278862
   KEGG R03858; MetaNetX MNXR95201

17. (S)-3-Hydroxytetradecanoyl-CoA:NAD+ oxidoreductase, EC 1.1.1.35
   H+ + NADH + 3-Oxotetradecanoyl-CoA -> NAD + (S)-3-Hydroxytetradecanoyl-CoA  (cytosol)
   Genes: NZ_CP004372_1_2295859_2297715 or NZ_CP004372_1_3503063_3505222
   KEGG R04739; MetaNetX MNXR100547

18. rxn07681, EC 2.3.1.9, 2.3.1.16
   Acetyl-CoA + OPC6-CoA <-> CoA + 3-Oxo-OPC8-CoA  (cytosol)
   Genes: NZ_CP004372_1_2277660_2278862
   KEGG R07891; MetaNetX MNXR111474

19. rxn07680, EC 1.1.1.35
   NAD + 3-Hydroxy-OPC8-CoA <-> H+ + NADH + 3-Oxo-OPC8-CoA  (cytosol)
   Genes: NZ_CP004372_1_2295859_2297715 or NZ_CP004372_1_3503063_3505222
   KEGG R07890; MetaNetX MNXR111473

20. rxn07685, EC 2.3.1.9, 2.3.1.16
   Acetyl-CoA + OPC4-CoA <-> CoA + 3-Oxo-OPC6-CoA  (cytosol)
   Genes: NZ_CP004372_1_2277660_2278862
   KEGG R07895; MetaNetX MNXR111478

21. rxn07684, EC 1.1.1.35
   NAD + 3-Hydroxy-OPC6-CoA <-> H+ + NADH + 3-Oxo-OPC6-CoA  (cytosol)
   Genes: NZ_CP004372_1_2295859_2297715 or NZ_CP004372_1_3503063_3505222
   KEGG R07894; MetaNetX MNXR111477

22. rxn07689, EC 2.3.1.9, 2.3.1.16
   Acetyl-CoA + (+)-7-Isojasmonic acid CoA <-> CoA + 3-Oxo-OPC4-CoA  (cytosol)
   Genes: NZ_CP004372_1_2277660_2278862
   KEGG R07899; MetaNetX MNXR111482

23. rxn07688, EC 1.1.1.35
   NAD + 3-Hydroxy-OPC4-CoA <-> H+ + NADH + 3-Oxo-OPC4-CoA  (cytosol)
   Genes: NZ_CP004372_1_2295859_2297715 or NZ_CP004372_1_3503063_3505222
   KEGG R07898; MetaNetX MNXR111481

24. rxn07727, EC 2.3.1.9, 2.3.1.16
   Acetyl-CoA + (4Z,7Z,10Z,13Z,16Z,19Z)-Docosahexaenoyl-CoA <-> CoA + (6Z,9Z,12Z,15Z,18Z,21Z)-3-Oxotetracosahexa-6,9,12,15,18,21-enoyl-CoA  (cytosol)
   Genes: NZ_CP004372_1_2277660_2278862
   KEGG R07937; MetaNetX MNXR111520

25. rxn07743, EC 2.3.1.9, 2.3.1.16
   Acetyl-CoA + (4Z,7Z,10Z,13Z,16Z)-Docosapentaenoyl-CoA <-> CoA + (6Z,9Z,12Z,15Z,18Z)-3-Oxotetracosapenta-6,9,12,15,18-enoyl-CoA  (cytosol)
   Genes: NZ_CP004372_1_2277660_2278862
   KEGG R07953; MetaNetX MNXR111536

26. 7-methyl-3-oxo-6-octenoyl-CoA:acetyl-CoA C-acyltransferase, EC 2.3.1.9, 2.3.1.16
   CoA + 7-Methyl-3-oxo-6-octenoyl-CoA <-> Acetyl-CoA + 5-Methylhex-4-enoyl-CoA  (cytosol)
   Genes: NZ_CP004372_1_2277660_2278862
   KEGG R08091; MetaNetX MNXR111670

27. 3-methylcrotonyl-CoA:acetyl-CoA C-acyltransferase, EC 2.3.1.9, 2.3.1.16
   CoA + 5-Methyl-3-oxo-4-hexenoyl-CoA <-> H+ + Acetyl-CoA + Dimethylacryloyl-CoA  (cytosol)
   Genes: NZ_CP004372_1_2277660_2278862
   KEGG R08095; MetaNetX MNXR111674

28. (S)-3-Hydroxybutanoyl-CoA:NAD+ oxidoreductase, EC 1.1.1.35
   NAD + (S)-3-Hydroxybutyryl-CoA <-> H+ + NADH + Acetoacetyl-CoA  (cytosol)
   Genes: NZ_CP004372_1_2295859_2297715 or NZ_CP004372_1_3503063_3505222
   KEGG R01975; MetaNetX MNXR100541

29. 3alpha,7alpha,24-trihydroxy-5beta-cholestanoyl-CoA:NAD+ oxidoreductase, EC 1.1.1.35
   NAD + 3alpha,7alpha,24-Trihydroxy-5beta-cholestanoyl-CoA <-> H+ + NADH + 3alpha,7alpha-Dihydroxy-5beta-24-oxocholestanoyl-CoA  (cytosol)
   Genes: NZ_CP004372_1_2295859_2297715 or NZ_CP004372_1_3503063_3505222
   KEGG R04810; MetaNetX MNXR109134

30. acetyl-CoA C-acyltransferase, putative / 3-ketoacyl-CoA thiolase, putative, EC 2.3.1.9, 2.3.1.16
   CoA + 3alpha,7alpha-Dihydroxy-5beta-24-oxocholestanoyl-CoA -> Propionyl-CoA + Chenodeoxyglycocholoyl-CoA  (cytosol)
   Genes: NZ_CP004372_1_2277660_2278862

31. 3alpha,7alpha,12alpha-trihydroxy-5beta-cholanoyl-CoA:propanoyl-CoA C-acyltransferase, EC 2.3.1.176, 2.3.1.154
   Propionyl-CoA + Choloyl-CoA <-> CoA + 3alpha,7alpha,12alpha-Trihydroxy-5beta-24-oxocholestanoyl-CoA  (cytosol)
   Genes: NZ_CP004372_1_2277660_2278862 or NZ_CP004372_1_3500904_3502112
   KEGG R03719; MetaNetX MNXR108369

32. 3alpha,7alpha,12alpha,24-tetrahydroxy-5beta-cholestanoyl-CoA:NAD+ oxidoreductase, EC 1.1.1.35
   NAD + 3alpha,7alpha,12alpha,24-Tetrahydroxy-5beta-cholestanoyl-CoA <-> H+ + NADH + 3alpha,7alpha,12alpha-Trihydroxy-5beta-24-oxocholestanoyl-CoA  (cytosol)
   Genes: NZ_CP004372_1_2295859_2297715 or NZ_CP004372_1_3503063_3505222
   KEGG R04812; MetaNetX MNXR109136

33. 3alpha,7alpha,12alpha,24-tetrahydroxy-5beta-cholestanoyl-CoA:NAD+ oxidoreductase, EC 1.1.1.35
   NAD + (24R,25R)-3alpha,7alpha,12alpha,24-Tetrahydroxy-5beta-cholestan-26- oyl-CoA <-> H+ + NADH + 3alpha,7alpha,12alpha-Trihydroxy-5beta-24-oxocholestanoyl-CoA  (cytosol)
   Genes: NZ_CP004372_1_2295859_2297715 or NZ_CP004372_1_3503063_3505222

34. 4,8,12-Trimethyltridecanoyl-CoA:propanoyl-CoA C2-4,8,12-trimethyltridecanoyltransferase, EC 2.3.1.176, 2.3.1.154
   Propionyl-CoA + 4,8,12-Trimethyltridecanoyl-CoA <-> CoA + 3-Oxopristanoyl-CoA  (cytosol)
   Genes: NZ_CP004372_1_2277660_2278862 or NZ_CP004372_1_3500904_3502112
   KEGG R05330; MetaNetX MNXR109488

35. Propanoyl-CoA:acetyl-CoA C-acyltransferase, EC 2.3.1.176, 2.3.1.154
   Propionyl-CoA + Chenodeoxycholoyl-CoA <-> CoA + 3alpha,7alpha-Dihydroxy-5beta-24-oxocholestanoyl-CoA  (cytosol)
   Genes: NZ_CP004372_1_2277660_2278862 or NZ_CP004372_1_3500904_3502112
   KEGG R04811; MetaNetX MNXR109135

36. (3S)-3-Hydroxyacyl-CoA:NAD+ oxidoreductase, EC 1.1.1.35
   NAD + (Hydroxymethylphenyl)succinyl-CoA <-> H+ + NADH + Benzoylsuccinyl-CoA  (cytosol)
   Genes: NZ_CP004372_1_2295859_2297715 or NZ_CP004372_1_3503063_3505222
   KEGG R05575; MetaNetX MNXR109693

37. (S)-3-hydroxyacyl-CoA:NAD+ oxidoreductase, EC 1.1.1.35
   H+ + NADH + 3-Oxoadipyl-CoA -> NAD + (3S)-3-Hydroxyadipyl-CoA  (cytosol)
   Genes: NZ_CP004372_1_2295859_2297715 or NZ_CP004372_1_3503063_3505222
   KEGG R06941; MetaNetX MNXR100555

38. 3-hydroxy-5-methylhex-4-enoyl-CoA:NAD+ oxidoreductase, EC 1.1.1.35
   NAD + 3-Hydroxy-5-methylhex-4-enoyl-CoA <-> H+ + NADH + 5-Methyl-3-oxo-4-hexenoyl-CoA  (cytosol)
   Genes: NZ_CP004372_1_2295859_2297715 or NZ_CP004372_1_3503063_3505222
   KEGG R08094; MetaNetX MNXR111673

39. 3-hydroxyacyl-CoA dehydrogenase (3-oxooctadecanoyl-CoA), EC 1.1.1.35
   NAD + (S)-3-Hydroxyoctadecanoyl-CoA -> H+ + NADH + 3-Oxostearoyl-CoA  (cytosol)
   Genes: NZ_CP004372_1_2295859_2297715 or NZ_CP004372_1_3503063_3505222

40. 3-ketoacyl-CoA thiolase, EC 2.3.1.9, 2.3.1.16
   CoA + 3-Oxostearoyl-CoA -> H+ + Acetyl-CoA + Palmitoyl-CoA  (cytosol)
   Genes: NZ_CP004372_1_2277660_2278862

41. 3-Hydroxy-2-methylpropanoate:NAD+ oxidoreductase, EC 1.1.1.35
   NAD + (2R)-3-hydroxy-2-methylpropanoate <-> H+ + NADH + (2S)-2-methyl-3-oxopropanoate  (cytosol)
   Genes: NZ_CP004372_1_2295859_2297715 or NZ_CP004372_1_3503063_3505222